One subsystem of Burkholderia.gladioli_14_model (LanCong07/maize), a genome-scale metabolic model of Burkholderia gladioli: 3 reactions.
The model file names no subsystems; reactions are grouped by the subsystem or pathway that their identifiers have in BiGG, VMH, KEGG or MetaCyc, so a group may be only a fragment of its pathway.

reaction | equation | compartment | EC | gene rule | PMID
Tetrapeptide (LalaDgluMdapDala) transport via ABC system (periplasm) | L-alanine-D-glutamate-meso-2,6-diaminoheptanedioate-D-alanine [periplasm] + ATP [cytosol] + H2O [cytosol] => L-alanine-D-glutamate-meso-2,6-diaminoheptanedioate-D-alanine [cytosol] + ADP [cytosol] + H+ [cytosol] + Phosphate [cytosol] | several | - | - | -
UDP-N-acetylmuramate:L-alanyl-gamma-D-glutamyl-meso-diaminopimelate-D-alanine ligase | L-alanine-D-glutamate-meso-2,6-diaminoheptanedioate-D-alanine + ATP + UDP-N-acetylmuramate => ADP + H+ + Phosphate + UDP-N-acetylmuramoyl-L-alanyl-D-gamma-glutamyl-meso-2,6-diaminopimelate-D-alanine | cytosol | - | - | -
UDP-N-acetylmuramoyl-L-alanyl-D-gamma-glutamyl-meso-2,6-diaminopimelate-D-alanine L,D-carboxypeptidase | H2O + UDP-N-acetylmuramoyl-L-alanyl-D-gamma-glutamyl-meso-2,6-diaminopimelate-D-alanine => D-Alanine + UDP-N-acetylmuramoyl-L-alanyl-D-gamma-glutamyl-meso-2,6-diaminopimelate | cytosol | - | - | -

Subsystem: Murein Recycling